blankName (saracardoso/Metabolic_Models): Pentose and glucuronate interconversions
Organism: Homo sapiens
15 reactions and 13 genes.

- D-xylose + H+ + NADPH ⇌ NADP+ + xylitol in the cytosol. MAR04592 (EC 1.1.1.21), encoded by AKR1B1 or AKR1B10. Rhea 27448, 27445; KEGG R01431; MetaNetX MNXR105261.
- NAD+ + xylitol → H+ + L-xylulose + NADH in the cytosol. MAR04591 (EC 1.1.1.15), encoded by PECR or MECR. PMID 13373783. KEGG R05831; MetaNetX MNXR105262. Closed in the default model.
- H+ + L-xylulose + NADPH → NADP+ + xylitol in the cytosol. MAR04590 (EC 1.1.1.10), encoded by DCXR. PMID 28341, 4397414, 6821187. Rhea 17027, 17025; KEGG R01904; MetaNetX MNXR105265.
- NAD+ + xylitol → D-xylulose + H+ + NADH in the cytosol. MAR04593 (EC 1.1.1.9), encoded by SORD. Rhea 20434, 20433; KEGG R01896; MetaNetX MNXR105262.
- H+ + L-xylulose + NADH ⇌ L-arabitol + NAD+ in the cytosol. MAR08342, no gene assigned. KEGG R01903; MetaNetX MNXR95187.
- 3-dehydro-L-gulonate + H+ ⇌ CO2 + L-xylulose in the cytosol. MAR08353, no gene assigned. Rhea 11087, 11084; KEGG R01905; MetaNetX MNXR97362.
- ADP + D-xylulose-5-phosphate + H+ → ATP + D-xylulose in the cytosol. MAR04595 (EC 2.7.1.17), encoded by XYLB. KEGG R01639; MetaNetX MNXR105255. Closed in the default model.
- H+ + L-arabinose + NADPH → L-arabitol + NADP+ in the cytosol. MAR08341 (EC 1.1.1.21, 1.1.1.2), encoded by AKR7A2 or AKR1B1 or AKR1A1. KEGG R01759; MetaNetX MNXR95911.
- glucuronate + H+ + NADPH ⇌ L-gulonate + NADP+ in the endoplasmic reticulum. MAR08344, encoded by AKR1A1. KEGG R01481; MetaNetX MNXR100472.
- 3-dehydro-L-gulonate + H+ + NADH ⇌ L-gulonate + NAD+ in the cytosol. MAR08352, encoded by CRYL1. Rhea 12892, 12889; KEGG R02640; MetaNetX MNXR100471.
- glucuronate + H+ + NADPH ⇌ L-gulonate + NADP+ in the cytosol. MAR06537 (EC 1.1.1.2), encoded by AKR1A1. PMID 1748675. KEGG R01481; MetaNetX MNXR100472.
- ATP + D-ribulose → ADP + H+ + ribulose-5-phosphate in the cytosol. MAR08726, encoded by RBKS. KEGG R01526; MetaNetX MNXR103432.
- H2O + UDP-glucuronate → D-glucuronate 1-phosphate + 2 H+ + UMP in the cytosol. MAR08727 (EC 2.4.1.117), encoded by ALG5. MetaNetX MNXR105055.
- D-glucuronate 1-phosphate + H2O → glucuronate + Pi in the cytosol. MAR08728, no gene assigned. MetaNetX MNXR100480.
- H2O + UDP-glucuronate → glucuronate + H+ + UDP in the cytosol. MAR08729 (EC 4.1.1.35), encoded by UXS1. KEGG R08615; MetaNetX MNXR105069.

Genes: DCXR, PECR, MECR, AKR1B1, AKR1B10, SORD, XYLB, AKR7A2, AKR1A1, CRYL1, RBKS, ALG5, UXS1